Bacteroides vulgatus ERR1022358 (petemeng/metagenomics-best-practices): genome-scale metabolic model of an organism or community that the file does not name
File Bacteroides_vulgatus.xml.gz in the GitHub repository petemeng/metagenomics-best-practices.

The model has 1502 reactions, 1326 metabolites and 670 genes. Metabolites by compartment: cytosol 988, extracellular space 169, periplasm 169.
The model file names no subsystems; reactions are grouped by the subsystem or pathway that their identifiers have in BiGG, VMH, KEGG or MetaCyc, so a group may be only a fragment of its pathway.

Subsystems (reactions, genes):
- Transport, periplasmatic: 192, 0
- Exchange and demand reactions: 172, 0
- Glycerophospholipid metabolism: 113, 11
- Cofactor and Prosthetic Group Biosynthesis: 95, 66
- Fatty acid synthesis: 77, 12
- Nucleotide Salvage Pathway: 65, 35
- Alternate Carbon Metabolism: 58, 87
- Cell Envelope Biosynthesis: 53, 38
- Transport, Outer Membrane Porin: 53, 0
- Transport, Inner Membrane: 37, 0
- Cell wall biosynthesis: 30, 4
- Lipopolysaccharide Biosynthesis / Recycling: 27, 10
- Arginine and proline metabolism: 26, 26
- Purine and Pyrimidine Biosynthesis: 20, 23
- Glycolysis / Gluconeogenesis: 20, 30
- Valine, leucine, and isoleucine metabolism: 19, 10
- Tyrosine, Tryptophan, and Phenylalanine Metabolism: 19, 24
- Pentose phosphate pathway: 16, 19
- Folate Metabolism: 15, 16
- Peptide metabolism: 15, 6
- Histidine metabolism: 15, 15
- O-glycan degradation: 15, 0
- Drug metabolism: 13, 1
- Transport, Outer Membrane: 12, 0
- Pyrimidine synthesis: 12, 2
- Pyruvate metabolism: 11, 16
- Citric Acid Cycle: 11, 8
- Starch and sucrose metabolism: 11, 9
- Oxidative Phosphorylation: 11, 5
- Alanine and Aspartate Metabolism: 9, 13
- Threonine and Lysine Metabolism: 9, 9
- Transport, ABC system: 9, 0
- Nucleotide interconversion: 8, 6
- Exchange/demand reaction: 8, 108
- Aminosugar metabolism: 7, 8
- Inorganic Ion Transport and Metabolism: 7, 0
- Cysteine Metabolism: 6, 14
- Methionine and cysteine metabolism: 6, 8
- Methionine Metabolism: 6, 8
- Glycine, serine, alanine, and threonine metabolism: 6, 7
- Glutamate metabolism: 6, 11
- Ubiquinone and other terpenoid-quinone biosynthesis: 5, 2
- Vitamins and Cofactor Biosynthesis: 5, 4
- Plant polysaccharide degradation: 5, 1
- Reactions with no subsystem: 5, 8
- Terpenoid backbone biosynthesis: 5, 2
- Fructose and mannose metabolism: 5, 6
- Glycine and Serine Metabolism: 5, 5
- Membrane Lipid Metabolism: 4, 8
- Respiration: 4, 0
- Lipopolysaccharide biosynthesis: 4, 3
- Peptidoglycan Metabolism: 4, 3
- NAD Metabolism: 4, 7
- Porphyrin and chlorophyll metabolism: 4, 4
- Vitamin B6 metabolism: 4, 3
- Bile acid metabolism: 3, 0
- Amino Acid Metabolism: 3, 3
- Nucleotide Metabolism: 3, 3
- Vitamin B12 metabolism: 3, 3
- Transport, extracellular: 3, 6
- Glyoxylate and dicarboxylate metabolism: 3, 3
- Folate biosynthesis: 3, 3
- COA SYNTHESIS: 3, 4
- Galactose metabolism: 3, 2
- Citrate cycle (TCA cycle): 3, 1
- Anaplerotic Reactions: 3, 1
- Inositol phosphate metabolism: 3, 2
- Transport: 3, 0
- TETRAHYDROBIOPTERIN METABOLISM: 3, 1
- Lysine metabolism: 2, 1
- Aminobenzoate degradation: 2, 4
- Propanoate metabolism: 2, 6
- Aminosugars metabolism: 2, 14
- Thiamine metabolism: 2, 2
- Phenylalanine, tyrosine and tryptophan biosynthesis: 2, 3
- Butanoate metabolism: 2, 4
- Pyrimidine metabolism: 2, 3
- Riboflavin metabolism: 2, 2
- Purine synthesis: 2, 2
- Glycine, serine and threonine metabolism: 2, 3
- Glyoxylate Metabolism: 2, 1
- Glutathione metabolism: 2, 0
- Methylglyoxal Metabolism: 2, 2
- Purine metabolism: 2, 2
- Valine, leucine and isoleucine degradation: 2, 0
- Bile acid synthesis: 2, 0
- Pentose and glucuronate interconversions: 2, 2
- beta-Alanine metabolism: 2, 1
- Purine catabolism: 1, 1
- Energy Production and Conversion: 1, 2
- UREA CYCLE: 1, 1
- Phosphonate and phosphinate metabolism: 1, 1
- Cysteine and methionine metabolism: 1, 2
- Other Amino Acid Metabolism: 1, 2
- Styrene degradation: 1, 2
- Urea cycle/amino group metabolism: 1, 1
- Biotin metabolism: 1, 4
- Alternate Carbon and Nitrogen source, Amines and Polyamines Metabolism: 1, 2
- Benzoate degradation: 1, 1
- Coenzymes and prosthetic groups: 1, 0
- Fatty acid activation: 1, 5
- Cholesterol metabolism: 1, 1
- N-Glycan biosynthesis: 1, 2
- One carbon pool by folate: 1, 2
- Peptidoglycan biosynthesis: 1, 1
- Alternate Carbon and Nitrogen source, Dipeptide Metabolism: 1, 6
- Nitrogen metabolism: 1, 1
- Amino acids and related molecules: 1, 1
- Phenylalanine metabolism: 1, 1
- Nucleotides and nucleic acids: 1, 1
- Vitamin B2 metabolism: 1, 4
- aminophosphonate metabolism: 1, 1
- Cofactor biosynthesis: Vitamin B12: 1, 1
- Central Metabolism: 1, 1
- CoA Biosynthesis: 1, 1
- Nucleotides: 1, 2
- ROS Detoxification: 1, 1
- Cell wall: 1, 1
- Cofactor and Prosthetic Group Metabolism: 1, 5
- Sulfur metabolism: 1, 1
- Tryptophan metabolism: 1, 2
- Nicotinate and nicotinamide metabolism: 1, 0
- superpathway of phospholipid biosynthesis I (bacteria): 1, 0
- Methane metabolism: 1, 1
- Gluconeogenesis: 1, 1
- LIPOATE METABOLISM: 1, 1
- Heme synthesis: 1, 0

Biomass reaction combined biomass reaction from model joining: 0.0030965 10-Formyltetrahydrofolate + 0.0030965 2-Demethylmenaquinone 8 + 0.0030965 5-Methyltetrahydrofolate + 0.0030965 acyl carrier protein + 0.025011 Peptidoglycan polymer (n subunits) + 0.0030965 Adenosylcobalamin + 0.42793 L-alanine + 0.0030965 S-Adenosyl-L-methionine + 0.2467 L-arginine + 0.20083 L-asparagine + 0.20083 L-aspartate + 40.1102 ATP + 0.0030965 calcium(2+) + 0.0030965 Chloride + 0.010648 cardiolipin (tetraoctadecanoyl, n-C18:0) + 0.010648 cardiolipin (14-methyl-hexadecanoyl, anteiso-C17) + 0.010648 cardiolipin (15-methyl-hexadecanoyl, iso-C17) + 0.0030965 Coenzyme A + 0.0030965 Co2+ + 0.025011 core oligosaccharide lipid A + 0.084104 CTP + 0.0030965 Cu2+ + 0.076147 L-cysteine + 0.018524 dATP + 0.01352 dCTP + 0.01352 dGTP + DNA replication + 0.02504 dTDP-L-rhamnose + 0.018524 dTTP + 0.0030965 Flavin adenine dinucleotide oxidized + 0.0030965 Fe2+ + 0.0030965 Fe3+ + 0.21909 L-glutamine + 0.21909 L-glutamate + 0.50987 Glycine + 0.0030965 Reduced glutathione + 0.13541 GTP + 35.5403 Water + 0.079264 L-histidine + 0.2418 L-isoleucine + 0.0030965 potassium + 0.02504 KDO(2)-lipid IV(A) with laurate + 0.37539 L-leucine + 0.28544 L-lysine + 0.1278 L-methionine + 0.0030965 magnesium + 0.0030965 Mn2+ + 0.0030965 Menaquinone 8 + 0.0030965 Nicotinamide adenine dinucleotide + 0.0030965 Nicotinamide adenine dinucleotide phosphate + 0.010648 phosphatidylethanolamine (dioctadecanoyl, n-C18:0) + 0.010648 Phosphatidylethanolamine (14-methyl-hexadecanoyl, anteiso-C17) + 0.010648 Phosphatidylethanolamine (15-methyl-hexadecanoyl, iso-C17) + 0.010648 Phosphatidylglycerol (dioctadecanoyl, n-C18:0) + 0.010648 Phosphatidylglycerol (14-methyl-hexadecanoyl, anteiso-C17) + 0.010648 Phosphatidylglycerol (15-methyl-hexadecanoyl, iso-C17) + 0.15452 L-phenylalanine + 0.0030965 Protoheme + 0.18435 L-proline + Protein biosynthesis + 0.0030965 Putrescine + 0.0030965 Pyridoxal 5-phosphate + 0.0030965 Ubiquinone-8 + 0.0030965 Riboflavin + RNA transcription + 0.17946 L-serine + 0.0030965 Siroheme + 0.0030965 sulfate + 0.0030965 Spermidine + 0.0030965 5,6,7,8-Tetrahydrofolate + 0.0030965 Thiamine diphosphate + 0.21107 L-threonine + 0.047202 L-tryptophan + 0.12068 L-tyrosine + 0.025011 Undecaprenyl diphosphate + 0.090832 UTP + 0.35223 L-valine + 0.0030965 Zinc => 0.025011 Peptidoglycan polymer (n-1 subunits) + 40 ADP + 0.0030965 apoprotein + Produced biomass + 0.0030965 Cobinamide + 0.0030965 5,6-Dimethylbenzimidazole + 40 proton + 39.9969 hydrogenphosphate + 0.48461 Diphosphate